filtered-Reactions.tbl (DriesClose/Validation-PaRMMoSaHN): CDP-diacylglycerol biosynthesis II
Organism: an organism or community that the file does not name
17 reactions and 2 genes.

1. sn-Glycerol-3-phosphate:NAD+ 2-oxidoreductase, EC 1.1.1.8
   H+ + NADH + Glycerone-phosphate → NAD + Glycerol-3-phosphate  (cytosol)
   Genes: EABAIN_07195

2. sn-Glycerol-3-phosphate:NADP+ 2-oxidoreductase, EC 1.1.1.94
   H+ + NADPH + Glycerone-phosphate → NADP + Glycerol-3-phosphate  (cytosol)
   Genes: EABAIN_07195

3. CTP:phosphatidate cytidyltransferase, EC 2.7.7.41
   CTP + 1,2-diacyl-sn-glycerol 3-phosphate ⇌ PPi + H+ + CDP-diacylglycerol  (cytosol)
   Genes: EABAIN_11735

4. CDP-diacylglycerol synthetase (n-C12:0), EC 2.7.7.41
   CTP + 1,2-didodecanoyl-sn-glycerol 3-phosphate → PPi + H+ + CDP-1,2-didodecanoylglycerol  (cytosol)
   Genes: EABAIN_11735

5. CDP-diacylglycerol synthetase (n-C14:0), EC 2.7.7.41
   CTP + 1,2-ditetradecanoyl-sn-glycerol 3-phosphate → PPi + H+ + CDP-1,2-ditetradecanoylglycerol  (cytosol)
   Genes: EABAIN_11735

6. CDP-diacylglycerol synthetase (n-C14:1), EC 2.7.7.41
   CTP + 1,2-ditetradec-7-enoyl-sn-glycerol 3-phosphate → PPi + H+ + CDP-1,2-ditetradec-7-enoylglycerol  (cytosol)
   Genes: EABAIN_11735

7. CDP-diacylglycerol synthetase (n-C16:0), EC 2.7.7.41
   CTP + 1,2-dihexadecanoyl-sn-glycerol 3-phosphate → PPi + H+ + CDP-1,2-dihexadecanoylglycerol  (cytosol)
   Genes: EABAIN_11735

8. CDP-diacylglycerol synthetase (n-C16:1), EC 2.7.7.41
   CTP + 1,2-dihexadec-9-enoyl-sn-glycerol 3-phosphate → PPi + H+ + CDP-1,2-dihexadec-9-enoylglycerol  (cytosol)
   Genes: EABAIN_11735

9. CDP-diacylglycerol synthetase (n-C18:0), EC 2.7.7.41
   CTP + 1,2-dioctadecanoyl-sn-glycerol 3-phosphate → PPi + H+ + CDP-1,2-dioctadecanoylglycerol  (cytosol)
   Genes: EABAIN_11735

10. CDP-diacylglycerol synthetase (n-C18:1), EC 2.7.7.41
   CTP + 1,2-dioctadec-11-enoyl-sn-glycerol 3-phosphate → PPi + H+ + CDP-1,2-dioctadec-11-enoylglycerol  (cytosol)
   Genes: EABAIN_11735

11. isoheptadecanoyl-phosphatidate cytidylyltransferase, EC 2.7.7.41
   CTP + 1,2-diisoheptadecanoyl-sn-glycerol 3-phosphate ⇌ PPi + H+ + CDP-1,2-diisoheptadecanoylglycerol  (cytosol)
   Genes: EABAIN_11735

12. anteisoheptadecanoyl-phosphatidate cytidylyltransferase, EC 2.7.7.41
   CTP + 1,2-dianteisoheptadecanoyl-sn-glycerol 3-phosphate ⇌ PPi + H+ + CDP-1,2-dianteisoheptadecanoylglycerol  (cytosol)
   Genes: EABAIN_11735

13. isotetradecanoyl-phosphatidate cytidylyltransferase, EC 2.7.7.41
   CTP + 1,2-diisotetradecanoyl-sn-glycerol 3-phosphate ⇌ PPi + H+ + CDP-1,2-diisotetradecanoylglycerol  (cytosol)
   Genes: EABAIN_11735

14. isopentadecanoyl-phosphatidate cytidylyltransferase, EC 2.7.7.41
   CTP + 1,2-diisopentadecanoyl-sn-glycerol 3-phosphate ⇌ PPi + H+ + CDP-1,2-diisopentadecanoylglycerol  (cytosol)
   Genes: EABAIN_11735

15. anteisopentadecanoyl-phosphatidate cytidylyltransferase, EC 2.7.7.41
   CTP + 1,2-dianteisopentadecanoyl-sn-glycerol 3-phosphate ⇌ PPi + H+ + CDP-1,2-dianteisopentadecanoylglycerol  (cytosol)
   Genes: EABAIN_11735

16. isohexadecanoyl-phosphatidate cytidylyltransferase, EC 2.7.7.41
   CTP + 1,2-diisohexadecanoyl-sn-glycerol 3-phosphate ⇌ PPi + H+ + CDP-1,2-diisohexadecanoylglycerol  (cytosol)
   Genes: EABAIN_11735

17. CDP-2-O-(3'-hydroxy)geranyl-3-O-geranyl-sn-glycerol synthase, EC 2.7.7.41
   CTP + 2-O-(3’-hydroxy)geranyl-3-O-geranyl-sn-glycerol → PPi + CDP-2-O-(3’-hydroxy)geranyl-3-O-geranyl-sn-glycerol  (cytosol)
   Genes: EABAIN_11735

Genes: EABAIN_07195, EABAIN_11735